Tryptophan metabolism - Salmonella enterica subsp. enterica serovar Gallinarum/pullorum RKS5078
KEGG pathway sel00380
Organism: Salmonella enterica subsp. enterica serovar Gallinarum/pullorum RKS5078 (Prokaryotes > Bacteria > Enterobacteria > Salmonella)
The steps and any description are KEGG's general ones. This genome's genes are matched to them by orthology.
Class: Metabolism > Amino acid metabolism

## Reactions
- 3-Hydroxyanthranilate => Cinnavalininate. 2 3-Hydroxyanthranilate + 4 Oxygen <=> Cinnavalininate + 2 Superoxide + 2 Hydrogen peroxide + 2 H+ (R02670, EC 1.11.1.21, 1.11.1.6). Catalysed by catalase: katE (SPUL_1135); catalase-peroxidase: katG (SPUL_3550).
- Indolepyruvate => Indole-3-acetaldehyde. Indolepyruvate <=> Indole-3-acetaldehyde + CO2 (R01974, EC 4.1.1.74). Catalysed by indolepyruvate decarboxylase: SPUL_0473.
- 2-Oxoadipate => Glutaryl-CoA. 2-Oxoadipate + CoA + NAD+ <=> Glutaryl-CoA + CO2 + NADH + H+ (R01933, EC 1.2.1.-). Catalysed by dihydrolipoyl dehydrogenase: lpdA (SPUL_0166); 2-oxoglutarate dehydrogenase E2 component (dihydrolipoamide succinyltransferase): sucB (SPUL_2238).
- Crotonoyl-CoA => (S)-3-Hydroxybutanoyl-CoA. (S)-3-Hydroxybutanoyl-CoA <=> Crotonoyl-CoA + H2O (R03026, EC 4.2.1.17). Catalysed by 3-hydroxyacyl-CoA dehydrogenase / enoyl-CoA hydratase / 3-hydroxybutyryl-CoA epimerase: yfcX (SPUL_0496); 3-hydroxyacyl-CoA dehydrogenase / enoyl-CoA hydratase / 3-hydroxybutyryl-CoA epimerase / enoyl-CoA isomerase: fadB (SPUL_3449).
- (S)-3-Hydroxybutanoyl-CoA => Acetoacetyl-CoA. (S)-3-Hydroxybutanoyl-CoA + NAD+ <=> Acetoacetyl-CoA + NADH + H+ (R01975, EC 1.1.1.35). Catalysed by 3-hydroxyacyl-CoA dehydrogenase / enoyl-CoA hydratase / 3-hydroxybutyryl-CoA epimerase: yfcX; 3-hydroxyacyl-CoA dehydrogenase / enoyl-CoA hydratase / 3-hydroxybutyryl-CoA epimerase / enoyl-CoA isomerase: fadB.
- Acetoacetyl-CoA => Acetyl-CoA. 2 Acetyl-CoA <=> CoA + Acetoacetyl-CoA (R00238, EC 2.3.1.9). Catalysed by acetyl-CoA C-acetyltransferase: yqeF (SPUL_3032).
